Cardiolipin Biosynthesis CL(22:6(4Z,7Z,10Z,13Z,16Z,19Z)/16:1(9Z)/14:0/18:1(9Z)) (SMP0237111)

Organism: Homo sapiens
Category: Metabolite Pathway / Metabolic

Description:
Cardiolipin (CL) is an important component of the inner mitochondrial membrane where it constitutes about 20% of the total lipid composition. It is essential for the optimal function of numerous enzymes that are involved in mitochondrial energy metabolism (Wikipedia). Cardiolipin biosynthesis occurs mainly in the mitochondria, but there also exists an alternative synthesis route for CDP-diacylglycerol that takes place in the endoplasmic reticulum. This second route may supplement this pathway. All membrane-localized enzymes are coloured dark green in the image. First, dihydroxyacetone phosphate (or glycerone phosphate) from glycolysis is used by the cytosolic enzyme glycerol-3-phosphate dehydrogenase [NAD(+)] to synthesize sn-glycerol 3-phosphate. Second, the mitochondrial outer membrane enzyme glycerol-3-phosphate acyltransferase esterifies an acyl-group to the sn-1 position of sn-glycerol 3-phosphate to form 1-acyl-sn-glycerol 3-phosphate (lysophosphatidic acid or LPA). Third, the enzyme 1-acyl-sn-glycerol-3-phosphate acyltransferase converts LPA into phosphatidic acid (PA or 1,2-diacyl-sn-glycerol 3-phosphate) by esterifying an acyl-group to the sn-2 position of the glycerol backbone. PA is then transferred to the inner mitochondrial membrane to continue cardiolipin synthesis. Fourth, magnesium-dependent phosphatidate cytidylyltransferase catalyzes the conversion of PA into CDP-diacylglycerol. Fifth, CDP-diacylglycerol--glycerol-3-phosphate 3-phosphatidyltransferase synthesizes phosphatidylglycerophosphate (PGP). Sixth, phosphatidylglycerophosphatase and protein-tyrosine phosphatase dephosphorylates PGP to form phosphatidylglycerol (PG). Last, cardiolipin synthase catalyzes the synthesis of cardiolipin by transferring a phosphatidyl group from a second CDP-diacylglycerol to PG. It requires a divalent metal cation cofactor.

Reactions among these elements:
1. Dihydroxyacetone phosphate + NADH => Glycerol 3-phosphate + NAD; catalyst: Glycerol-3-phosphate dehydrogenase [NAD(+)], cytoplasmic (GPD1)
2. Docosahexaenoyl-CoA + Glycerol 3-phosphate => Coenzyme A + LysoPA(22:6(4Z,7Z,10Z,13Z,16Z,19Z)/0:0); catalyst: Glycerol-3-phosphate acyltransferase (GPAM)
3. LysoPA(22:6(4Z,7Z,10Z,13Z,16Z,19Z)/0:0) + Palmitoleyl-CoA => PA(22:6(4Z,7Z,10Z,13Z,16Z,19Z)/16:1(9Z)) + Coenzyme A; catalyst: 1-Acyl-sn-glycerol-3-phosphate acyltransferase epsilon (AGPAT5)
4. Cytidine triphosphate + PA(22:6(4Z,7Z,10Z,13Z,16Z,19Z)/16:1(9Z)) => Pyrophosphate + CDP-DG(22:6(4Z,7Z,10Z,13Z,16Z,19Z)/16:1(9Z)); catalyst: Phosphatidate cytidylyltransferase 2 (CDS2)
5. CDP-DG(22:6(4Z,7Z,10Z,13Z,16Z,19Z)/16:1(9Z)) + Glycerol 3-phosphate => PGP(22:6(4Z,7Z,10Z,13Z,16Z,19Z)/16:1(9Z)) + Cytidine monophosphate; catalyst: CDP-diacylglycerol--glycerol-3-phosphate 3-phosphatidyltransferase, mitochondrial (PGS1)

Proteins:
Glycerol-3-phosphate dehydrogenase [NAD(+)], cytoplasmic (GPD1, P21695); 1-Acyl-sn-glycerol-3-phosphate acyltransferase epsilon (AGPAT5, Q9NUQ2); Phosphatidate cytidylyltransferase 2 (CDS2, O95674); CDP-diacylglycerol--glycerol-3-phosphate 3-phosphatidyltransferase, mitochondrial (PGS1, Q32NB8); Phosphatidylglycerophosphatase and protein-tyrosine phosphatase 1 (PTPMT1, Q8WUK0); Cardiolipin synthase (CRLS1, Q9UJA2); Glycerol-3-phosphate acyltransferase

Genes in the diagram:
GPAM

Metabolites:
CDP-DG(14:0/18:1(9Z)); CDP-DG(22:6(4Z,7Z,10Z,13Z,16Z,19Z)/16:1(9Z)); Coenzyme A; Cytidine monophosphate; Cytidine triphosphate; Dihydroxyacetone phosphate; Docosahexaenoyl-CoA; Glycerol 3-phosphate; Hydrogen Ion; LysoPA(22:6(4Z,7Z,10Z,13Z,16Z,19Z)/0:0); NAD; NADH; PA(22:6(4Z,7Z,10Z,13Z,16Z,19Z)/16:1(9Z)); Palmitoleyl-CoA; PG(16:0/16:0); PGP(22:6(4Z,7Z,10Z,13Z,16Z,19Z)/16:1(9Z)); Phosphate; Pyrophosphate; Water

References:
PMID 16678169, PMID 21173190, PMID 22409430, PMID 18238778, PMID 16460752, PMID 24549054, PMID 7772607, PMID 14702039, PMID 17974005